A KEGG organism pathway
Organism: Macrococcoides canis (Prokaryotes > Bacteria > Bacilli > Macrococcoides)
Genes are placed on KEGG's reference pathway by orthology. The organism may not use every step.

Reaction sequence 1
1. ADP => dADP. dADP + Thioredoxin disulfide + H2O <=> Thioredoxin + ADP (R02017, EC 1.17.4.1). Catalysed by ribonucleoside-diphosphate reductase alpha chain: nrdE (MCCS_06880); ribonucleoside-diphosphate reductase beta chain: nrdF (MCCS_06890).
2. dADP <=> dATP. ATP + dADP <=> ADP + dATP (R01137, EC 2.7.4.6). Catalysed by nucleoside-diphosphate kinase: ndk (MCCS_13070).
3. New starting compound: GDP => dGDP. dGDP + Thioredoxin disulfide + H2O <=> GDP + Thioredoxin (R02019, EC 1.17.4.1). Catalysed by ribonucleoside-diphosphate reductase alpha chain: nrdE; ribonucleoside-diphosphate reductase beta chain: nrdF.
4. dGDP <=> dGTP. ATP + dGDP <=> ADP + dGTP (R01857, EC 2.7.4.6). Catalysed by nucleoside-diphosphate kinase: ndk.
5. New starting compound: CDP => dCDP. dCDP + Thioredoxin disulfide + H2O <=> Thioredoxin + CDP (R02024, EC 1.17.4.1). Catalysed by ribonucleoside-diphosphate reductase alpha chain: nrdE; ribonucleoside-diphosphate reductase beta chain: nrdF.
6. dCDP <=> dCTP. ATP + dCDP <=> ADP + dCTP (R02326, EC 2.7.4.6). Catalysed by nucleoside-diphosphate kinase: ndk.
7. New starting compound: UDP <=> dUDP. dUDP + Thioredoxin disulfide + H2O <=> Thioredoxin + UDP (R02018, EC 1.17.4.1). Catalysed by ribonucleoside-diphosphate reductase alpha chain: nrdE; ribonucleoside-diphosphate reductase beta chain: nrdF.
8. dUDP <=> dUTP. ATP + dUDP <=> ADP + dUTP (R02331, EC 2.7.4.6). Catalysed by nucleoside-diphosphate kinase: ndk.

Reaction sequence 2
1. UDP <=> dUDP. Reaction R02018 (nrdE, nrdF), as in step 7 of reaction sequence 1.
2. dUDP <=> dUTP. Reaction R02331 (ndk), as in step 8 of reaction sequence 1.
3. dUTP => dUMP. dUTP + H2O <=> dUMP + Diphosphate (R02100, EC 3.6.1.23). Catalysed by dUTP diphosphatase: dut (MCCS_14200).
4. dUMP => dTMP. dUMP + 5,10-Methylenetetrahydrofolate <=> Dihydrofolate + dTMP (R02101, EC 2.1.1.45). Catalysed by thymidylate synthase: thyA (MCCS_12630).
5. dTMP => dTDP. ATP + dTMP <=> ADP + dTDP (R02094, EC 2.7.4.9). Catalysed by dTMP kinase: tmk (MCCS_24980).
6. dTDP <=> dTTP. ATP + dTDP <=> ADP + dTTP (R02093, EC 2.7.4.6). Catalysed by nucleoside-diphosphate kinase: ndk.

Reaction sequence 3
1. IMP => Xanthosine 5'-phosphate. IMP + NAD+ + H2O <=> Xanthosine 5'-phosphate + NADH + H+ (R01130, EC 1.1.1.205). Catalysed by IMP dehydrogenase: guaB (MCCS_25360).
2. Xanthosine 5'-phosphate => GMP. ATP + Xanthosine 5'-phosphate + Ammonia <=> AMP + Diphosphate + GMP (R01230, EC 6.3.5.2). Catalysed by GMP synthase (glutamine-hydrolysing): MCCS_25350. Alternatively: ATP + Xanthosine 5'-phosphate + L-Glutamine + H2O <=> AMP + Diphosphate + GMP + L-Glutamate (R01231, EC 6.3.5.2). Catalysed by GMP synthase (glutamine-hydrolysing): MCCS_25350.
3. GMP <=> GDP. ATP + GMP <=> ADP + GDP (R00332, EC 2.7.4.8). Catalysed by guanylate kinase: gmk (MCCS_10220).
4. GDP <=> GTP. ATP + GDP <=> ADP + GTP (R00330, EC 2.7.4.6). Catalysed by nucleoside-diphosphate kinase: ndk.

Reaction sequence 4
1. UMP <=> UDP. ATP + UMP <=> ADP + UDP (R00158, EC 2.7.4.22). Catalysed by uridylate kinase: pyrH (MCCS_10830).
2. UDP <=> UTP. ATP + UDP <=> ADP + UTP (R00156, EC 2.7.4.6). Catalysed by nucleoside-diphosphate kinase: ndk.
3. UTP => CTP. ATP + UTP + Ammonia <=> ADP + Orthophosphate + CTP (R00571, EC 6.3.4.2). Catalysed by CTP synthase: pyrG (MCCS_22970). Alternatively: ATP + UTP + L-Glutamine + H2O <=> ADP + Orthophosphate + CTP + L-Glutamate (R00573, EC 6.3.4.2). Catalysed by CTP synthase: pyrG.
4. CTP <=> CDP. ATP + CDP <=> ADP + CTP (R00570, EC 2.7.4.6). Catalysed by nucleoside-diphosphate kinase: ndk.

Reaction sequence 5
1. IMP => N6-(1,2-Dicarboxyethyl)-AMP. GTP + IMP + L-Aspartate <=> GDP + Orthophosphate + N6-(1,2-Dicarboxyethyl)-AMP (R01135, EC 6.3.4.4). Catalysed by adenylosuccinate synthase: purA (MCCS_00220).
2. N6-(1,2-Dicarboxyethyl)-AMP => AMP. N6-(1,2-Dicarboxyethyl)-AMP <=> Fumarate + AMP (R01083, EC 4.3.2.2). Catalysed by adenylosuccinate lyase: purB (MCCS_21040).
3. AMP <=> ADP. ATP + AMP <=> 2 ADP (R00127, EC 2.7.4.3). Catalysed by adenylate kinase: adk (MCCS_03410).
4. ADP <=> ATP. ATP + NDP <=> ADP + Nucleoside triphosphate (R00331, EC 2.7.4.6). Catalysed by nucleoside-diphosphate kinase: ndk.

Reaction sequence 6 (genes listed for only part of it)
1. AMP => IMP. Reaction R00181. No gene is listed for this step.
2. IMP => Inosine. IMP + H2O <=> Inosine + Orthophosphate (R01126, EC 3.1.3.5). Catalysed by 5'-nucleotidase: yfkN_1 (MCCS_07640).
3. From the substrate of step 1: AMP => Adenosine. AMP + H2O <=> Adenosine + Orthophosphate (R00183, EC 3.1.3.5). Catalysed by 5'-nucleotidase: yfkN_1.
4. Adenosine => Inosine. Adenosine + H2O <=> Inosine + Ammonia (R01560, EC 3.5.4.4). Catalysed by purine-nucleoside/S-methyl-5'-thioadenosine phosphorylase / adenosine deaminase: MCCS_09880.
5. Inosine <=> Hypoxanthine. Inosine + Orthophosphate <=> Hypoxanthine + alpha-D-Ribose 1-phosphate (R01863, EC 2.4.2.1). Catalysed by purine-nucleoside phosphorylase: deoD (MCCS_02400); purine-nucleoside/S-methyl-5'-thioadenosine phosphorylase / adenosine deaminase: MCCS_09880.
6. Hypoxanthine => Xanthine. Reaction R01768 or R01769. No gene is listed for this step.
7. Xanthine => Urate. Reaction R02103 or R02107. No gene is listed for this step.

Reaction sequence 7 (genes listed for only part of it)
1. GMP => Guanosine. GMP + H2O <=> Guanosine + Orthophosphate (R01227, EC 3.1.3.5). Catalysed by 5'-nucleotidase: yfkN_1.
2. Guanosine <=> Guanine. Guanosine + Orthophosphate <=> Guanine + alpha-D-Ribose 1-phosphate (R02147, EC 2.4.2.1). Catalysed by purine-nucleoside phosphorylase: deoD; purine-nucleoside/S-methyl-5'-thioadenosine phosphorylase / adenosine deaminase: MCCS_09880.
3. Guanine => Xanthine. Reaction R01676. No gene is listed for this step.
4. Xanthine => Urate. Reaction R02103 or R02107. No gene is listed for this step.

Further reactions
* Adenine <=> AMP. AMP + Diphosphate <=> Adenine + 5-Phospho-alpha-D-ribose 1-diphosphate (R00190, EC 2.4.2.7). Catalysed by adenine phosphoribosyltransferase: apt (MCCS_16110).
* Hypoxanthine => IMP. IMP + Diphosphate <=> Hypoxanthine + 5-Phospho-alpha-D-ribose 1-diphosphate (R01132, EC 2.4.2.8). Catalysed by hypoxanthine phosphoribosyltransferase: hpt (MCCS_24680).
* Deoxyguanosine => dGMP. ATP + Deoxyguanosine <=> ADP + dGMP (R01967, EC 2.7.1.113). Catalysed by deoxyguanosine kinase: dgk (MCCS_23980).
* dGMP => Deoxyguanosine. dGMP + H2O <=> Deoxyguanosine + Orthophosphate (R01968, EC 3.1.3.5). Catalysed by 5'-nucleotidase: yfkN_1.
* Deoxyguanosine <=> Guanine. Deoxyguanosine + Orthophosphate <=> Guanine + 2-Deoxy-D-ribose 1-phosphate (R01969, EC 2.4.2.1). Catalysed by purine-nucleoside phosphorylase: deoD.
* Guanine => GMP. GMP + Diphosphate <=> Guanine + 5-Phospho-alpha-D-ribose 1-diphosphate (R01229, EC 2.4.2.22, 2.4.2.8). Catalysed by hypoxanthine phosphoribosyltransferase: hpt; xanthine phosphoribosyltransferase: xpt (MCCS_25380).
* dGMP <=> dGDP. ATP + dGMP <=> ADP + dGDP (R02090, EC 2.7.4.8). Catalysed by guanylate kinase: gmk.
* Uracil => UMP. UMP + Diphosphate <=> Uracil + 5-Phospho-alpha-D-ribose 1-diphosphate (R00966, EC 2.4.2.9). Catalysed by uracil phosphoribosyltransferase: upp (MCCS_22800); pyrimidine operon attenuation protein / uracil phosphoribosyltransferase: pyrR (MCCS_09970).
* UMP => Uridine. UMP + H2O <=> Uridine + Orthophosphate (R00963, EC 3.1.3.5). Catalysed by 5'-nucleotidase: yfkN_1.
* Uridine => UMP. ATP + Uridine <=> ADP + UMP (R00964, EC 2.7.1.48). Catalysed by uridine kinase: udk (MCCS_15840).
* Uridine => UMP. GTP + Uridine <=> GDP + UMP (R00968, EC 2.7.1.48). Catalysed by uridine kinase: udk.
* Uridine <=> Uracil. Uridine + Orthophosphate <=> Uracil + alpha-D-Ribose 1-phosphate (R01876, EC 2.4.2.2). Catalysed by pyrimidine-nucleoside phosphorylase: pdp (MCCS_23120).
* CMP => Cytidine. CMP + H2O <=> Cytidine + Orthophosphate (R00511, EC 3.1.3.5). Catalysed by 5'-nucleotidase: yfkN_1.
* Cytidine => CMP. ATP + Cytidine <=> ADP + CMP (R00513, EC 2.7.1.48). Catalysed by uridine kinase: udk.
* CMP <=> CDP. ATP + CMP <=> ADP + CDP (R00512, EC 2.7.4.25). Catalysed by CMP/dCMP kinase: cmk (MCCS_13170).
* Cytidine => CMP. GTP + Cytidine <=> GDP + CMP (R00517, EC 2.7.1.48). Catalysed by uridine kinase: udk.
* Cytidine => Uridine. Cytidine + H2O <=> Uridine + Ammonia (R01878, EC 3.5.4.5). Catalysed by cytidine deaminase: cdd_1 (MCCS_15090), cdd_2 (MCCS_15480).
* Cytidine <=> Cytosine. Cytidine + Orthophosphate <=> Cytosine + alpha-D-Ribose 1-phosphate (R02296, EC 2.4.2.2). Catalysed by pyrimidine-nucleoside phosphorylase: pdp.
* dCMP => dUMP. dCMP + H2O <=> dUMP + Ammonia (R01663, EC 3.5.4.12). Catalysed by dCMP deaminase: tadA_1 (MCCS_15700).
* dUMP => dUDP. ATP + dUMP <=> ADP + dUDP (R02098, EC 2.7.4.9). Catalysed by dTMP kinase: tmk.
* dUMP => Deoxyuridine. dUMP + H2O <=> Deoxyuridine + Orthophosphate (R02102, EC 3.1.3.5). Catalysed by 5'-nucleotidase: yfkN_1.
* Deoxyuridine => dUMP. ATP + Deoxyuridine <=> ADP + dUMP (R02099, EC 2.7.1.21). Catalysed by thymidine kinase: tdk (MCCS_22880).
* dCMP => Deoxycytidine. dCMP + H2O <=> Deoxycytidine + Orthophosphate (R01664, EC 3.1.3.5). Catalysed by 5'-nucleotidase: yfkN_1.
* Deoxycytidine => dCMP. ATP + Deoxycytidine <=> ADP + dCMP (R01666, EC 2.7.1.74). Catalysed by deoxyadenosine/deoxycytidine kinase: dck (MCCS_23990).
* dCMP <=> dCDP. ATP + dCMP <=> ADP + dCDP (R01665, EC 2.7.4.25). Catalysed by CMP/dCMP kinase: cmk.
* Deoxycytidine => Deoxyuridine. Deoxycytidine + H2O <=> Deoxyuridine + Ammonia (R02485, EC 3.5.4.5). Catalysed by cytidine deaminase: cdd_1, cdd_2.
* dTMP => Thymidine. dTMP + H2O <=> Thymidine + Orthophosphate (R01569, EC 3.1.3.5). Catalysed by 5'-nucleotidase: yfkN_1.
* Thymidine => dTMP. ATP + Thymidine <=> ADP + dTMP (R01567, EC 2.7.1.21). Catalysed by thymidine kinase: tdk.
* Thymidine <=> Thymine. Thymidine + Orthophosphate <=> Thymine + 2-Deoxy-D-ribose 1-phosphate (R01570, EC 2.4.2.2). Catalysed by pyrimidine-nucleoside phosphorylase: pdp.
* Adenosine <=> Adenine. Adenosine + Orthophosphate <=> Adenine + alpha-D-Ribose 1-phosphate (R01561, EC 2.4.2.1). Catalysed by purine-nucleoside phosphorylase: deoD; purine-nucleoside/S-methyl-5'-thioadenosine phosphorylase / adenosine deaminase: MCCS_09880.
* Xanthine => Xanthosine 5'-phosphate. Xanthosine 5'-phosphate + Diphosphate <=> Xanthine + 5-Phospho-alpha-D-ribose 1-diphosphate (R02142, EC 2.4.2.22, 2.4.2.8). Catalysed by hypoxanthine phosphoribosyltransferase: hpt; xanthine phosphoribosyltransferase: xpt.
* Xanthosine 5'-phosphate => Xanthosine. Xanthosine 5'-phosphate + H2O <=> Xanthosine + Orthophosphate (R02719, EC 3.1.3.5). Catalysed by 5'-nucleotidase: yfkN_1.
* Xanthosine <=> Xanthine. Xanthosine + Orthophosphate <=> Xanthine + alpha-D-Ribose 1-phosphate (R02297, EC 2.4.2.1). Catalysed by purine-nucleoside phosphorylase: deoD.
* XTP => Xanthosine 5'-phosphate. XTP + H2O <=> Xanthosine 5'-phosphate + Diphosphate (R02720, EC 3.6.1.66). Catalysed by XTP/dITP diphosphohydrolase: MCCS_17140.
* dIDP <=> dITP. ATP + dIDP <=> ADP + dITP (R03530, EC 2.7.4.6). Catalysed by nucleoside-diphosphate kinase: ndk.
* dITP => 2'-Deoxyinosine 5'-phosphate. dITP + H2O <=> 2'-Deoxyinosine 5'-phosphate + Diphosphate (R03531, EC 3.6.1.66). Catalysed by XTP/dITP diphosphohydrolase: MCCS_17140.
* 2'-Deoxyinosine 5'-phosphate => Deoxyinosine. 2'-Deoxyinosine 5'-phosphate + H2O <=> Deoxyinosine + Orthophosphate (R12958, EC 3.1.3.5). Catalysed by 5'-nucleotidase: yfkN_1.
* Deoxyinosine <=> Hypoxanthine. Deoxyinosine + Orthophosphate <=> Hypoxanthine + 2-Deoxy-D-ribose 1-phosphate (R02748, EC 2.4.2.1). Catalysed by purine-nucleoside phosphorylase: deoD.
* IDP <=> ITP. ATP + IDP <=> ADP + ITP (R00722, EC 2.7.4.6). Catalysed by nucleoside-diphosphate kinase: ndk.
* dAMP <=> dADP. ATP + dAMP <=> ADP + dADP (R01547, EC 2.7.4.3). Catalysed by adenylate kinase: adk.
* dAMP => Deoxyadenosine. dAMP + H2O <=> Deoxyadenosine + Orthophosphate (R02088, EC 3.1.3.5). Catalysed by 5'-nucleotidase: yfkN_1.
* Deoxyadenosine => dAMP. ATP + Deoxyadenosine <=> ADP + dAMP (R02089, EC 2.7.1.76). Catalysed by deoxyadenosine/deoxycytidine kinase: dck.
* Deoxyadenosine <=> Adenine. Deoxyadenosine + Orthophosphate <=> Adenine + 2-Deoxy-D-ribose 1-phosphate (R02557, EC 2.4.2.1). Catalysed by purine-nucleoside phosphorylase: deoD.

Name of this pathway: Nucleotide metabolism - Macrococcoides canis
KEGG pathway mcak01232
Class: Pathway map

Modules complete in this genome
* Adenine ribonucleotide biosynthesis, IMP => ADP,ATP (M00049)
* Guanine ribonucleotide biosynthesis, IMP => GDP,GTP (M00050)
* Pyrimidine ribonucleotide biosynthesis, UMP => UDP/UTP,CDP/CTP (M00052)
* Deoxyribonucleotide biosynthesis, ADP/GDP/CDP/UDP => dATP/dGTP/dCTP/dUTP (M00053)
* Pyrimidine deoxyribonucleotide biosynthesis, UDP => dTTP (M00938)
